Pathway: Metabolic pathways - Rhizobium indigoferae (part 6 of 8)
KEGG pathway rif01100
Organism: Rhizobium indigoferae (Prokaryotes > Bacteria > Alphaproteobacteria > Rhizobium)
The steps and any description are KEGG's general ones. This genome's genes are matched to them by orthology.
Only part of this genome's gene assignments is listed here.

Further reactions
- Glyoxylate <=> Glycolate. Glycolate + Acceptor <=> Glyoxylate + Reduced acceptor (R00476, EC 1.1.99.14). Catalysed by glycolate dehydrogenase FAD-linked subunit: U5G49_000490; glycolate dehydrogenase FAD-binding subunit: glcE; glycolate dehydrogenase iron-sulfur subunit: glcF.
- Pyridoxine <=> Pyridoxine phosphate. ATP + Pyridoxine <=> ADP + Pyridoxine phosphate (R01909, EC 2.7.1.35). Catalysed by pyridoxine kinase: pdxY (U5G49_004359).
- Hydroxypyruvate <=> 2-Hydroxy-3-oxopropanoate (R01394, EC 5.3.1.22). Catalysed by hydroxypyruvate isomerase: U5G49_003466.
- Glycine <=> L-2-Amino-3-oxobutanoic acid. Acetyl-CoA + Glycine <=> CoA + L-2-Amino-3-oxobutanoic acid (R00371, EC 2.3.1.29). Catalysed by glycine C-acetyltransferase: U5G49_003069.
- Glycine <=> L-Threonine. L-Threonine <=> Glycine + Acetaldehyde (R00751, EC 4.1.2.48). Catalysed by threonine aldolase: U5G49_003703.
- L-Threonine <=> L-2-Amino-3-oxobutanoic acid. L-Threonine + NAD+ <=> L-2-Amino-3-oxobutanoic acid + NADH + H+ (R01465, EC 1.1.1.103). Catalysed by threonine 3-dehydrogenase: tdh (U5G49_003068).
- alpha-Aminopropiononitrile <=> Alanine. alpha-Aminopropiononitrile + 2 H2O <=> Alanine + Ammonia (R03542, EC 3.5.5.1). Catalysed by nitrilase: U5G49_000293, U5G49_007249.
- gamma-Amino-gamma-cyanobutanoate <=> Glutamate. gamma-Amino-gamma-cyanobutanoate + 2 H2O <=> Glutamate + Ammonia (R01887, EC 3.5.5.1). Catalysed by nitrilase: U5G49_000293, U5G49_007249.
- L-Aspartate <=> D-Aspartate (R00491, EC 5.1.1.13). Catalysed by aspartate racemase: U5G49_002752.
- Pyruvate <=> (S)-Lactate. (S)-Lactate + 2 Ferricytochrome c <=> Pyruvate + 2 Ferrocytochrome c + 2 H+ (R00196, EC 1.1.2.3). Catalysed by L-lactate dehydrogenase (cytochrome): U5G49_000072, U5G49_003242.
- Acetate <=> Acetyl adenylate. ATP + Acetate <=> Diphosphate + Acetyl adenylate (R00316, EC 6.2.1.1). Catalysed by acetyl-CoA synthetase: U5G49_003953, acs.
- Acetyl adenylate <=> Acetyl-CoA. Acetyl adenylate + CoA <=> AMP + Acetyl-CoA (R00236, EC 6.2.1.1). Catalysed by acetyl-CoA synthetase: U5G49_003953, acs.
- Acetaldehyde <=> Acetate. Acetaldehyde + NAD+ + H2O <=> Acetate + NADH + H+ (R00710, EC 1.2.1.3). Catalysed by aldehyde dehydrogenase (NAD+): U5G49_002298, U5G49_002846.
- Acetaldehyde <=> Acetate. Acetaldehyde + NADP+ + H2O <=> Acetate + NADPH + H+ (R00711, EC 1.2.1.-). Catalysed by aldehyde dehydrogenase: adh (U5G49_003889).
- Methylphosphonate <=> alpha-D-Ribose 1-methylphosphonate 5-triphosphate. ATP + Methylphosphonate <=> alpha-D-Ribose 1-methylphosphonate 5-triphosphate + Adenine (R10185, EC 2.7.8.37). Catalysed by alpha-D-ribose 1-methylphosphonate 5-triphosphate synthase subunit PhnL: phnL (U5G49_004560); alpha-D-ribose 1-methylphosphonate 5-triphosphate synthase subunit PhnI: U5G49_004563; alpha-D-ribose 1-methylphosphonate 5-triphosphate synthase subunit PhnH: phnH (U5G49_004564); alpha-D-ribose 1-methylphosphonate 5-triphosphate synthase subunit PhnG: phnG (U5G49_004565).
- alpha-D-Ribose 1-methylphosphonate 5-triphosphate <=> alpha-D-Ribose 1-methylphosphonate 5-phosphate. alpha-D-Ribose 1-methylphosphonate 5-triphosphate + H2O <=> alpha-D-Ribose 1-methylphosphonate 5-phosphate + Diphosphate (R10186, EC 3.6.1.63). Catalysed by alpha-D-ribose 1-methylphosphonate 5-triphosphate diphosphatase: U5G49_001281, U5G49_004553.
- alpha-D-Ribose 1-methylphosphonate 5-phosphate <=> alpha-D-Ribose 1,2-cyclic phosphate 5-phosphate. alpha-D-Ribose 1-methylphosphonate 5-phosphate + S-Adenosyl-L-methionine + Reduced acceptor <=> alpha-D-Ribose 1,2-cyclic phosphate 5-phosphate + Methane + L-Methionine + 5'-Deoxyadenosine + Acceptor (R10204, EC 4.7.1.1). Catalysed by alpha-D-ribose 1-methylphosphonate 5-phosphate C-P lyase: U5G49_004562.
- alpha-D-Ribose 1,2-cyclic phosphate 5-phosphate <=> D-Ribose 1,5-bisphosphate. alpha-D-Ribose 1,2-cyclic phosphate 5-phosphate + H2O <=> D-Ribose 1,5-bisphosphate (R10205, EC 3.1.4.55). Catalysed by phosphoribosyl 1,2-cyclic phosphate phosphodiesterase: U5G49_002018.
- D-Ribose 1,5-bisphosphate <=> 5-Phospho-alpha-D-ribose 1-diphosphate. D-Ribose 1,5-bisphosphate + ATP <=> 5-Phospho-alpha-D-ribose 1-diphosphate + ADP (R06836, EC 2.7.4.23). Catalysed by ribose 1,5-bisphosphokinase: phnN (U5G49_004552).
- (S)-Lactate <=> Lactoyl-CoA. Lactoyl-CoA + Propanoate <=> (S)-Lactate + Propanoyl-CoA (R01449, EC 2.8.3.1). Catalysed by propionate CoA-transferase: U5G49_001523.
- Pyruvate <=> (R)-Lactate. (R)-Lactate + 2 Ferricytochrome c <=> Pyruvate + 2 Ferrocytochrome c + 2 H+ (R00197, EC 1.1.2.4). Catalysed by D-lactate dehydrogenase (cytochrome): U5G49_002907.
- Acetyl phosphate <=> Acetate. Acetyl phosphate + H2O <=> Acetate + Orthophosphate (R00317, EC 3.6.1.7). Catalysed by acylphosphatase: U5G49_002245.
- Pyruvate <=> Acetyl-CoA. Pyruvate + CoA + NAD+ <=> Acetyl-CoA + CO2 + NADH + H+ (R00209, EC 1.2.1.104). Catalysed by pyruvate dehydrogenase E1 component subunit alpha: pdhA (U5G49_001815); pyruvate dehydrogenase E1 component subunit beta: U5G49_001816; dihydrolipoyl dehydrogenase: lpdA; pyruvate dehydrogenase E2 component (dihydrolipoyllysine-residue acetyltransferase): U5G49_001817.
- Pyruvate <=> L-Cysteine. L-Cysteine + H2O <=> Hydrogen sulfide + Pyruvate + Ammonia (R00782, EC 4.4.1.13). Catalysed by cysteine-S-conjugate beta-lyase: U5G49_001779.
- L-Cystine <=> Thiocysteine. L-Cystine + H2O <=> Pyruvate + Ammonia + Thiocysteine (R02408, EC 4.4.1.13). Catalysed by cysteine-S-conjugate beta-lyase: U5G49_001779.
- L-Cysteate <=> 3-Sulfopyruvate. L-Cysteate + 2-Oxoglutarate <=> 3-Sulfopyruvate + L-Glutamate (R02433, EC 2.6.1.1). Catalysed by aspartate aminotransferase: U5G49_003106, U5G49_007317.
- Pyruvate <=> D-Alanine. D-Alanine + 2-Oxoglutarate <=> Pyruvate + D-Glutamate (R01148, EC 2.6.1.21). Catalysed by D-alanine transaminase: U5G49_001839.
- D-Alanine <=> D-Alanyl-D-alanine. ATP + 2 D-Alanine <=> ADP + Orthophosphate + D-Alanyl-D-alanine (R01150, EC 6.3.2.4). Catalysed by D-alanine-D-alanine ligase: U5G49_002350, U5G49_002947.
- Pyruvate <=> D-Alanine. D-Amino acid + Pyruvate <=> 2-Oxo acid + D-Alanine (R01344, EC 2.6.1.21). Catalysed by D-alanine transaminase: U5G49_001839.
- Pyruvate <=> Mercaptopyruvate. Mercaptopyruvate + Thioredoxin <=> Hydrogen sulfide + Pyruvate + Thioredoxin disulfide (R03105, EC 2.8.1.2). Catalysed by thiosulfate/3-mercaptopyruvate sulfurtransferase: sseA (U5G49_001588).
- Pyruvate <=> Acetate. Pyruvate + Ubiquinone + H2O <=> Acetate + Ubiquinol + CO2 (R03145, EC 1.2.5.1). Catalysed by pyruvate dehydrogenase (quinone): poxB (U5G49_006473).
- 3-Sulfinylpyruvate <=> 3-Sulfino-L-alanine. 3-Sulfino-L-alanine + 2-Oxoglutarate <=> 3-Sulfinylpyruvate + L-Glutamate (R02619, EC 2.6.1.1). Catalysed by aspartate aminotransferase: U5G49_003106, U5G49_007317.
- L-Cysteine + [Enzyme]-cysteine <=> [Enzyme]-S-sulfanylcysteine. [Enzyme]-cysteine + L-Cysteine <=> [Enzyme]-S-sulfanylcysteine + L-Alanine (R07460, EC 2.8.1.7). Catalysed by cysteine desulfurase: U5G49_002131.
- Mercaptopyruvate <=> L-Cysteine. L-Cysteine + 2-Oxoglutarate <=> Mercaptopyruvate + Glutamate (R00896, EC 2.6.1.1). Catalysed by aspartate aminotransferase: U5G49_003106, U5G49_007317.
- Phosphoenolpyruvate <=> Pyruvate. Nucleoside triphosphate + Pyruvate <=> NDP + Phosphoenolpyruvate (R02320, EC 2.7.1.40). Catalysed by pyruvate kinase: pyk.
- Glyoxylate <=> Glycolate. Glycolate + NAD+ <=> Glyoxylate + NADH + H+ (R00717, EC 1.1.1.26). Catalysed by glyoxylate reductase: U5G49_004535.
- 2-Oxoglutarate <=> Succinyl-CoA. 2-Oxoglutarate + CoA + NAD+ <=> Succinyl-CoA + CO2 + NADH + H+ (R08549, EC 1.2.1.105). Catalysed by 2-oxoglutarate dehydrogenase E1 component: U5G49_004090; dihydrolipoyl dehydrogenase: lpdA; 2-oxoglutarate dehydrogenase E2 component (dihydrolipoamide succinyltransferase): odhB.
- D-Glutamate <=> D-Glutamine. D-Glutamine + H2O <=> D-Glutamate + Ammonia (R01579, EC 3.5.1.2). Catalysed by glutaminase: U5G49_002176; phosphoribosylformylglycinamidine synthase subunit PurQ / glutaminase: purQ.
- Long-chain acyl-[acyl-carrier protein] <=> 5'-Methylthioadenosine. Acyl-[acyl-carrier protein] + S-Adenosyl-L-methionine <=> Acyl-carrier protein + 5'-Methylthioadenosine + N-Acyl-L-homoserine lactone (R08940, EC 2.3.1.184). Catalysed by acyl homoserine lactone synthase: U5G49_003030.
- 2-Hydroxy-6-oxoocta-2,4,7-trienoate <=> 3-Vinylcatechol. 3-Vinylcatechol + Oxygen <=> 2-Hydroxy-6-oxoocta-2,4,7-trienoate (R05404, EC 1.13.11.2). Catalysed by catechol 2,3-dioxygenase: U5G49_001009.
- 2-Methylpropanoyl-CoA <=> 2-Methylprop-2-enoyl-CoA. 2-Methylpropanoyl-CoA + Acceptor <=> 2-Methylprop-2-enoyl-CoA + Reduced acceptor (R02661, EC 1.3.8.7). Catalysed by acyl-CoA dehydrogenase: U5G49_004239, U5G49_006550.
- 2-Methylprop-2-enoyl-CoA <=> (S)-3-Hydroxyisobutyryl-CoA. 2-Methylprop-2-enoyl-CoA + H2O <=> (S)-3-Hydroxyisobutyryl-CoA (R04224, EC 4.2.1.17). Catalysed by enoyl-CoA hydratase: U5G49_004768; 3-hydroxyacyl-CoA dehydrogenase / enoyl-CoA hydratase / 3-hydroxybutyryl-CoA epimerase: U5G49_000229.
- (S)-3-Hydroxyisobutyrate <=> (S)-Methylmalonate semialdehyde. (S)-3-Hydroxyisobutyrate + NAD+ <=> (S)-Methylmalonate semialdehyde + NADH + H+ (R05066, EC 1.1.1.31). Catalysed by 3-hydroxyisobutyrate dehydrogenase: mmsB (U5G49_004998).
- (S)-Methylmalonate semialdehyde <=> Propanoyl-CoA. (S)-Methylmalonate semialdehyde + CoA + NAD+ <=> Propanoyl-CoA + CO2 + NADH + H+ (R00935, EC 1.2.1.27). Catalysed by malonate-semialdehyde dehydrogenase (acetylating) / methylmalonate-semialdehyde dehydrogenase: U5G49_000418.
- (S)-Methylmalonate semialdehyde <=> Methylmalonate. (S)-Methylmalonate semialdehyde + NAD+ + H2O <=> Methylmalonate + NADH + H+ (R03869, EC 1.2.1.3). Catalysed by aldehyde dehydrogenase (NAD+): U5G49_002298, U5G49_002846.
- (S)-Methylmalonate semialdehyde <=> L-3-Aminoisobutanoate. L-Alanine + (S)-Methylmalonate semialdehyde <=> Pyruvate + L-3-Aminoisobutanoate (R04187, EC 2.6.1.18). Catalysed by beta-alanine--pyruvate transaminase: U5G49_003202.
- Phosphatidylcholine <=> Phosphatidate. Phosphatidylcholine + H2O <=> Phosphatidate + Choline (R01310, EC 3.1.4.4). Catalysed by phospholipase D1/2: U5G49_005818.
- D-Phenylalanine <=> Phenylpyruvate. D-Phenylalanine + H2O + Quinone <=> Phenylpyruvate + Ammonia + Hydroquinone (R01374, EC 1.4.5.1). Catalysed by D-amino-acid dehydrogenase: U5G49_002449.
- Phenylpyruvate <=> 2-Hydroxyphenylacetate. Phenylpyruvate + Oxygen <=> 2-Hydroxyphenylacetate + CO2 (R01372, EC 1.13.11.27). Catalysed by 4-hydroxyphenylpyruvate dioxygenase: hppD.
- D-Phenylalanine <=> Phenylpyruvate. D-Phenylalanine + 2-Oxoglutarate <=> Phenylpyruvate + D-Glutamate (R01582, EC 2.6.1.21). Catalysed by D-alanine transaminase: U5G49_001839.
- 3-Fumarylpyruvate <=> Fumarate + Pyruvate. 3-Fumarylpyruvate + H2O <=> Fumarate + Pyruvate (R01085, EC 3.7.1.20). Catalysed by fumarylpyruvate hydrolase: U5G49_002703.
- L-Phenylalanine <=> N-Acetyl-L-phenylalanine. Acetyl-CoA + L-Phenylalanine <=> CoA + N-Acetyl-L-phenylalanine (R00693, EC 2.3.1.53). Catalysed by L-phenylalanine/L-methionine N-acetyltransferase: U5G49_002938.
- L-Phenylalanine <=> 2-Phenylacetamide. L-Phenylalanine + Oxygen <=> 2-Phenylacetamide + CO2 (R00698, EC 1.11.1.21). Catalysed by catalase-peroxidase: katG (U5G49_005437).
- L-Phenylalanine <=> L-Tyrosine. Tetrahydrobiopterin + L-Phenylalanine + Oxygen <=> Dihydrobiopterin + L-Tyrosine + H2O (R01795, EC 1.14.16.1). Catalysed by phenylalanine-4-hydroxylase: U5G49_001549.
- 4-Hydroxyphenylacetate <=> 3,4-Dihydroxyphenylacetate. 4-Hydroxyphenylacetate + Oxygen + NADH + H+ <=> 3,4-Dihydroxyphenylacetate + NAD+ + H2O (R02698, EC 1.14.14.9). Catalysed by 4-hydroxyphenylacetate 3-monooxygenase: U5G49_000761.
- Mandelonitrile <=> Prunasin. Prunasin + H2O <=> Mandelonitrile + D-Glucose (R02558, EC 3.2.1.21). Catalysed by beta-glucosidase: U5G49_006159; beta-glucosidase: U5G49_003788.
- Prunasin <=> Amygdalin. Prunasin + D-Glucose <=> Amygdalin + H2O (R02985, EC 3.2.1.21). Catalysed by beta-glucosidase: U5G49_006159; beta-glucosidase: U5G49_003788.
- Quercetin <=> Isoquercitrin. Isoquercitrin + H2O <=> Quercetin + beta-D-Glucose (R13065, EC 3.2.1.21). Catalysed by beta-glucosidase: U5G49_006159; beta-glucosidase: U5G49_003788.
- 4-Coumaryl alcohol <=> p-Hydroxyphenyl lignin (R04007, EC 1.11.1.21). Catalysed by catalase-peroxidase: katG.
- Coniferyl alcohol <=> Guaiacyl lignin (R02596, EC 1.11.1.21). Catalysed by catalase-peroxidase: katG.
- Sinapyl alcohol <=> Syringyl lignin (R03919, EC 1.11.1.21). Catalysed by catalase-peroxidase: katG.
- Itaconate <=> Itaconyl-CoA. ATP + Itaconate + CoA <=> ADP + Orthophosphate + Itaconyl-CoA (R02404, EC 6.2.1.5). Catalysed by succinyl-CoA synthetase alpha subunit: sucD; succinyl-CoA synthetase beta subunit: sucC.
- Glycerone phosphate <=> Methylglyoxal. Glycerone phosphate <=> Methylglyoxal + Orthophosphate (R01016, EC 4.2.3.3). Catalysed by methylglyoxal synthase: U5G49_004571.
- 2-Deoxy-5-keto-D-gluconic acid 6-phosphate <=> 2-Deoxy-5-keto-D-gluconic acid. 2-Deoxy-5-keto-D-gluconic acid + ATP <=> 2-Deoxy-5-keto-D-gluconic acid 6-phosphate + ADP (R05661, EC 2.7.1.92). Catalysed by 5-dehydro-2-deoxygluconokinase: iolC (U5G49_001165), iolC (U5G49_007042).
- D-Fructose 6-phosphate <=> D-Fructose 1,6-bisphosphate. Diphosphate + D-Fructose 6-phosphate <=> Orthophosphate + D-Fructose 1,6-bisphosphate (R00764, EC 2.7.1.90). Catalysed by diphosphate-dependent phosphofructokinase: U5G49_002969.
- D-Ribulose 5-phosphate <=> D-Ribulose. ATP + D-Ribulose <=> ADP + D-Ribulose 5-phosphate (R01526, EC 2.7.1.47). Catalysed by D-ribulokinase: U5G49_003834.
- D-Ribulose <=> Ribitol. Ribitol + NAD+ <=> D-Ribulose + NADH + H+ (R01895, EC 1.1.1.56). Catalysed by ribitol 2-dehydrogenase: U5G49_000277.
- GTP <=> GMP. GTP + H2O <=> GMP + Diphosphate (R00426, EC 3.6.1.9). Catalysed by nucleoside triphosphate diphosphatase: mazG.
- GTP <=> Guanosine 3'-diphosphate 5'-triphosphate. ATP + GTP <=> AMP + Guanosine 3'-diphosphate 5'-triphosphate (R00429, EC 2.7.6.5). Catalysed by GTP diphosphokinase / guanosine-3',5'-bis(diphosphate) 3'-diphosphatase: U5G49_001177.
- Guanosine 3'-diphosphate 5'-triphosphate <=> Guanosine 3',5'-bis(diphosphate). Guanosine 3'-diphosphate 5'-triphosphate + H2O <=> Guanosine 3',5'-bis(diphosphate) + Orthophosphate (R03409, EC 3.6.1.11, 3.6.1.40). Catalysed by exopolyphosphatase / guanosine-5'-triphosphate,3'-diphosphate pyrophosphatase: U5G49_000466, ppx (U5G49_001287).
- Guanosine 3',5'-bis(diphosphate) <=> GDP. Guanosine 3',5'-bis(diphosphate) + H2O <=> GDP + Diphosphate (R00336, EC 3.1.7.2). Catalysed by GTP diphosphokinase / guanosine-3',5'-bis(diphosphate) 3'-diphosphatase: U5G49_001177.
- GDP <=> GTP. GTP + Pyruvate <=> GDP + Phosphoenolpyruvate (R00430, EC 2.7.1.40). Catalysed by pyruvate kinase: pyk.
- GTP <=> 3',5'-Cyclic GMP. GTP <=> 3',5'-Cyclic GMP + Diphosphate (R00434, EC 4.6.1.1). Catalysed by adenylate cyclase: U5G49_000752, U5G49_000808, U5G49_000976, U5G49_001289, U5G49_001991, U5G49_002047, U5G49_002385, U5G49_002491, U5G49_002492, U5G49_002686, U5G49_002700, U5G49_002799, U5G49_002917, U5G49_003292, U5G49_003727, U5G49_003748, U5G49_003749, U5G49_003858, U5G49_003879.
- Guanine <=> GMP. GMP + Diphosphate <=> Guanine + 5-Phospho-alpha-D-ribose 1-diphosphate (R01229, EC 2.4.2.22, 2.4.2.8). Catalysed by hypoxanthine phosphoribosyltransferase: hpt (U5G49_003983); xanthine phosphoribosyltransferase: gpt (U5G49_001563).
- Xanthine <=> Xanthosine 5'-phosphate. Xanthosine 5'-phosphate + Diphosphate <=> Xanthine + 5-Phospho-alpha-D-ribose 1-diphosphate (R02142, EC 2.4.2.22, 2.4.2.8). Catalysed by hypoxanthine phosphoribosyltransferase: hpt; xanthine phosphoribosyltransferase: gpt.
- Xanthosine 5'-phosphate <=> Xanthosine. Xanthosine 5'-phosphate + H2O <=> Xanthosine + Orthophosphate (R02719, EC 3.1.3.5). Catalysed by 5'/3'-nucleotidase: surE; 5'-nucleotidase / UDP-sugar diphosphatase: U5G49_003691.
- Xanthosine <=> Xanthine. Xanthosine + Orthophosphate <=> Xanthine + alpha-D-Ribose 1-phosphate (R02297, EC 2.4.2.1). Catalysed by purine-nucleoside phosphorylase: U5G49_004591.
- dGTP <=> dGMP. dGTP + H2O <=> dGMP + Diphosphate (R01855, EC 3.6.1.-). Catalysed by XTP/dITP diphosphohydrolase: rdgB (U5G49_000004).
- dGTP <=> Deoxyguanosine. dGTP + H2O <=> Deoxyguanosine + Triphosphate (R01856, EC 3.1.5.1). Catalysed by dGTPase: U5G49_001650.
- Deoxyguanosine <=> dGMP. dGMP + H2O <=> Deoxyguanosine + Orthophosphate (R01968, EC 3.1.3.5, 3.1.3.89). Catalysed by 5'/3'-nucleotidase: surE; 5'-nucleotidase: U5G49_001195; 5'-nucleotidase / UDP-sugar diphosphatase: U5G49_003691.
- Deoxyguanosine <=> Guanine. Deoxyguanosine + Orthophosphate <=> Guanine + 2-Deoxy-D-ribose 1-phosphate (R01969, EC 2.4.2.1). Catalysed by purine-nucleoside phosphorylase: U5G49_004591.
- Dihydrofolate <=> Folate. Dihydrofolate + NAD+ <=> Folate + NADH + H+ (R02235, EC 1.5.1.3). Catalysed by dihydrofolate reductase: U5G49_002791.
- Folate <=> Tetrahydrofolate. Tetrahydrofolate + 2 NAD+ <=> Folate + 2 NADH + 2 H+ (R00937, EC 1.5.1.3). Catalysed by dihydrofolate reductase: U5G49_002791.
- Tetrahydrofolate <=> 10-Formyltetrahydrofolate. 10-Formyltetrahydrofolate + H2O <=> Formate + Tetrahydrofolate (R00944, EC 3.5.1.10). Catalysed by formyltetrahydrofolate deformylase: purU (U5G49_004623), purU (U5G49_004819).
- Folinic acid <=> 5,10-Methenyltetrahydrofolate. ATP + Folinic acid + H+ <=> ADP + Orthophosphate + 5,10-Methenyltetrahydrofolate (R02301, EC 6.3.3.2). Catalysed by 5-formyltetrahydrofolate cyclo-ligase: U5G49_003591.
- Tetrahydrofolate <=> 10-Formyltetrahydrofolate. L-Methionyl-tRNA + 10-Formyltetrahydrofolate <=> Tetrahydrofolate + N-Formylmethionyl-tRNA (R03940, EC 2.1.2.9). Catalysed by methionyl-tRNA formyltransferase: fmt (U5G49_000062).
- Tetrahydrofolate <=> 5,10-Methenyltetrahydrofolate. 5'-Phosphoribosylglycinamide + 5,10-Methenyltetrahydrofolate + H2O <=> 5'-Phosphoribosyl-N-formylglycinamide + Tetrahydrofolate (R04326, EC 2.1.2.2). Catalysed by phosphoribosylglycinamide formyltransferase 1: purN.
- Folate <=> Tetrahydrofolate. Tetrahydrofolate + 2 NADP+ <=> Folate + 2 NADPH + 2 H+ (R00940, EC 1.5.1.3). Catalysed by dihydrofolate reductase: U5G49_002791.
- Dihydrofolate <=> Folate. Dihydrofolate + NADP+ <=> Folate + NADPH + H+ (R02236, EC 1.5.1.3). Catalysed by dihydrofolate reductase: U5G49_002791.
- L-Methionine <=> Methanethiol. O-Acetyl-L-homoserine + Methanethiol <=> L-Methionine + Acetate (R00651, EC 2.5.1.49). Catalysed by O-acetylhomoserine (thiol)-lyase: U5G49_001367.
- Thiosulfate <=> Sulfite. Thiosulfate + Cyanide ion <=> Sulfite + Thiocyanate (R01931, EC 2.8.1.1). Catalysed by thiosulfate/3-mercaptopyruvate sulfurtransferase: sseA.
- AMP <=> Adenine. AMP + H2O <=> Adenine + D-Ribose 5-phosphate (R00182, EC 3.2.2.4). Catalysed by AMP nucleosidase: U5G49_001145.
- Adenosine <=> Adenine. Adenosine + Orthophosphate <=> Adenine + alpha-D-Ribose 1-phosphate (R01561, EC 2.4.2.1). Catalysed by purine-nucleoside phosphorylase: U5G49_004591; purine-nucleoside/S-methyl-5'-thioadenosine phosphorylase / adenosine deaminase: pgeF.
- AMP <=> Adenine. AMP + Diphosphate <=> Adenine + 5-Phospho-alpha-D-ribose 1-diphosphate (R00190, EC 2.4.2.7). Catalysed by adenine phosphoribosyltransferase: U5G49_003144.
- ATP <=> AMP. ATP + H2O <=> AMP + Diphosphate (R00087, EC 3.6.1.9). Catalysed by nucleoside triphosphate diphosphatase: mazG.
- ATP <=> 3',5'-Cyclic AMP. ATP <=> 3',5'-Cyclic AMP + Diphosphate (R00089, EC 4.6.1.1). Catalysed by adenylate cyclase: U5G49_000752, U5G49_000808, U5G49_000976, U5G49_001289, U5G49_001991, U5G49_002047, U5G49_002385, U5G49_002491, U5G49_002492, U5G49_002686, U5G49_002700, U5G49_002799, U5G49_002917, U5G49_003292, U5G49_003727, U5G49_003748, U5G49_003749, U5G49_003858, U5G49_003879.
- dATP <=> dADP. dATP + Pyruvate <=> dADP + Phosphoenolpyruvate (R01138, EC 2.7.1.40). Catalysed by pyruvate kinase: pyk.
- dADP <=> dAMP. ATP + dAMP <=> ADP + dADP (R01547, EC 2.7.4.3). Catalysed by adenylate kinase: U5G49_001492.
- dAMP <=> Deoxyadenosine. dAMP + H2O <=> Deoxyadenosine + Orthophosphate (R02088, EC 3.1.3.5, 3.1.3.89). Catalysed by 5'/3'-nucleotidase: surE; 5'-nucleotidase: U5G49_001195; 5'-nucleotidase / UDP-sugar diphosphatase: U5G49_003691.
- Deoxyadenosine <=> Deoxyinosine. Deoxyadenosine + H2O <=> Deoxyinosine + Ammonia (R02556, EC 3.5.4.4). Catalysed by adenosine deaminase: U5G49_004596.
- Deoxyadenosine <=> Adenine. Deoxyadenosine + Orthophosphate <=> Adenine + 2-Deoxy-D-ribose 1-phosphate (R02557, EC 2.4.2.1). Catalysed by purine-nucleoside phosphorylase: U5G49_004591.
- Dimethyl sulfone <=> Methanesulfonic acid. Dimethyl sulfone + 2 Reduced FMN + 2 Oxygen <=> Methanesulfonic acid + Formaldehyde + 2 FMN + 2 H2O (R10203, EC 1.14.14.35). Catalysed by dimethylsulfone monooxygenase: sfnG (U5G49_007266).
- Methanesulfonic acid <=> Sulfite. Methanesulfonic acid + Reduced FMN + Oxygen <=> FMN + Sulfite + H2O + Formaldehyde (R10206, EC 1.14.14.34, 1.14.14.5). Catalysed by alkanesulfonate monooxygenase: U5G49_001609, ssuD (U5G49_002316).
- Cob(I)yrinate a,c diamide <=> Adenosyl cobyrinate a,c diamide. Cob(I)yrinate a,c diamide + ATP <=> Adenosyl cobyrinate a,c diamide + Triphosphate (R05220, EC 2.5.1.17). Catalysed by cob(I)alamin adenosyltransferase: U5G49_003972; cob(I)alamin adenosyltransferase: cobO.
- 1-(5'-Phosphoribosyl)-5-amino-4-imidazolecarboxamide <=> 5-Amino-4-imidazolecarboxyamide. 1-(5'-Phosphoribosyl)-5-amino-4-imidazolecarboxamide + Diphosphate <=> 5-Amino-4-imidazolecarboxyamide + 5-Phospho-alpha-D-ribose 1-diphosphate (R04378, EC 2.4.2.7). Catalysed by adenine phosphoribosyltransferase: U5G49_003144.
- Hypoxanthine <=> Adenine. Adenine + H2O <=> Hypoxanthine + Ammonia (R01244, EC 3.5.4.2). Catalysed by adenine deaminase: U5G49_001624, ade (U5G49_003205), U5G49_003529.
- Hypoxanthine <=> Deoxyinosine. Deoxyinosine + Orthophosphate <=> Hypoxanthine + 2-Deoxy-D-ribose 1-phosphate (R02748, EC 2.4.2.1). Catalysed by purine-nucleoside phosphorylase: U5G49_004591.
- IMP <=> Hypoxanthine. IMP + Diphosphate <=> Hypoxanthine + 5-Phospho-alpha-D-ribose 1-diphosphate (R01132, EC 2.4.2.8). Catalysed by hypoxanthine phosphoribosyltransferase: hpt.
- Dimethylallyl diphosphate <=> tRNA containing 6-isopentenyladenosine. Dimethylallyl diphosphate + tRNA adenine <=> Diphosphate + tRNA containing 6-isopentenyladenosine (R01122, EC 2.5.1.75). Catalysed by tRNA dimethylallyltransferase: miaA (U5G49_002786).
- alpha-D-Glucose <=> D-Fructose (R00878, EC 5.3.1.5). Catalysed by xylose isomerase: xylA (U5G49_003796).
- D-Fructose <=> D-Fructose 6-phosphate. ATP + D-Fructose <=> ADP + D-Fructose 6-phosphate (R00760, EC 2.7.1.4). Catalysed by fructokinase: U5G49_000131.
- D-Fructose 1-phosphate <=> Glycerone phosphate. D-Fructose 1-phosphate <=> Glycerone phosphate + D-Glyceraldehyde (R02568, EC 4.1.2.13). Catalysed by fructose-bisphosphate aldolase, class I: U5G49_003625; fructose-bisphosphate aldolase, class II: fba.
- D-Mannose <=> D-Mannose 6-phosphate. Protein N(pi)-phospho-L-histidine + D-Mannose <=> Protein histidine + D-Mannose 6-phosphate (R02630, EC 2.7.1.191). Catalysed by mannose PTS system EIIA component: U5G49_004416.
- alpha-D-Glucose <=> beta-D-Glucose (R01602, EC 5.1.3.3). Catalysed by aldose 1-epimerase: U5G49_003850, U5G49_004253.
- beta-D-Glucose <=> beta-D-Glucose 6-phosphate. ATP + beta-D-Glucose <=> ADP + beta-D-Glucose 6-phosphate (R01600, EC 2.7.1.2). Catalysed by glucokinase: U5G49_004570.
- CTP <=> CMP. CTP + H2O <=> CMP + Diphosphate (R00515, EC 3.6.1.9). Catalysed by nucleoside triphosphate diphosphatase: mazG.
- CMP <=> Cytidine. CMP + H2O <=> Cytidine + Orthophosphate (R00511, EC 3.1.3.5). Catalysed by 5'/3'-nucleotidase: surE; 5'-nucleotidase / UDP-sugar diphosphatase: U5G49_003691.
- Cytidine <=> Uridine. Cytidine + H2O <=> Uridine + Ammonia (R01878, EC 3.5.4.5). Catalysed by cytidine deaminase: U5G49_004590.
- Uracil <=> Cytosine. Cytosine + H2O <=> Uracil + Ammonia (R00974, EC 3.5.4.1). Catalysed by cytosine/creatinine deaminase: U5G49_005521, U5G49_006609.
- Uracil <=> Pseudouridine 5'-phosphate. Uracil + D-Ribose 5-phosphate <=> Pseudouridine 5'-phosphate + H2O (R01055, EC 4.2.1.70). Catalysed by pseudouridylate synthase: U5G49_002192.
- CDP <=> CMP. ATP + CMP <=> ADP + CDP (R00512, EC 2.7.4.25). Catalysed by CMP/dCMP kinase: cmk (U5G49_004491).
- dCTP <=> dUTP. dCTP + H2O <=> dUTP + Ammonia (R02325, EC 3.5.4.13). Catalysed by dCTP deaminase: U5G49_000195.
- dUDP <=> dUMP. ATP + dUMP <=> ADP + dUDP (R02098, EC 2.7.4.9). Catalysed by dTMP kinase: tmk.
- L-Lysine <=> (3S)-3,6-Diaminohexanoate (R00461, EC 5.4.3.2). Catalysed by lysine 2,3-aminomutase: U5G49_004241.
- D-Lysine <=> 6-Amino-2-oxohexanoate. D-Lysine + 2-Oxo acid <=> 6-Amino-2-oxohexanoate + D-Amino acid (R02851, EC 2.6.1.21). Catalysed by D-alanine transaminase: U5G49_001839.
- Cadaverine <=> 5-Aminopentanal. Cadaverine + H2O + Oxygen <=> 5-Aminopentanal + Ammonia + Hydrogen peroxide (R06740, EC 1.4.3.21). Catalysed by primary-amine oxidase: U5G49_002595.
- L-Serine <=> Dehydroalanine. L-Serine <=> Dehydroalanine + H2O (R00590, EC 4.3.1.17). Catalysed by L-serine dehydratase: U5G49_002083; L-serine/L-threonine ammonia-lyase: U5G49_004346.
- L-Serine <=> 5,10-Methylenetetrahydromethanopterin. L-Serine + 5,6,7,8-Tetrahydromethanopterin <=> 5,10-Methylenetetrahydromethanopterin + Glycine + H2O (R09099, EC 2.1.2.1). Catalysed by glycine hydroxymethyltransferase: glyA.
- D-Glycerate <=> 2-Hydroxy-3-oxopropanoate. D-Glycerate + NAD+ <=> 2-Hydroxy-3-oxopropanoate + NADH + H+ (R01745, EC 1.1.1.60). Catalysed by 2-hydroxy-3-oxopropionate reductase: U5G49_002319, U5G49_003447.
- D-Glycerate <=> 2-Hydroxy-3-oxopropanoate. D-Glycerate + NADP+ <=> 2-Hydroxy-3-oxopropanoate + NADPH + H+ (R01747, EC 1.1.1.60). Catalysed by 2-hydroxy-3-oxopropionate reductase: U5G49_002319, U5G49_003447.
- N-Acetyl-D-glucosamine <=> N-Acetyl-alpha-D-glucosamine 1-phosphate. N-Acetyl-D-glucosamine + ATP <=> N-Acetyl-alpha-D-glucosamine 1-phosphate + ADP (R08968, EC 2.7.1.162, 2.7.1.-). Catalysed by N-acetylmuramate 1-kinase: tsaE.
- Chitobiose <=> N-Acetyl-D-glucosamine. Chitobiose + H2O <=> 2 N-Acetyl-D-glucosamine (R00022, EC 3.2.1.52). Catalysed by beta-N-acetylhexosaminidase: nagZ (U5G49_001653), U5G49_004124, U5G49_004963; hexosaminidase: U5G49_003844.
- Uroporphyrinogen I <=> Coproporphyrinogen I. Uroporphyrinogen I <=> Coproporphyrinogen I + 4 CO2 (R04972, EC 4.1.1.37). Catalysed by uroporphyrinogen decarboxylase: hemE.
- Heme <=> Heme O. Heme + H2O + trans,trans-Farnesyl diphosphate <=> Heme O + Diphosphate (R07411, EC 2.5.1.141). Catalysed by heme o synthase: U5G49_000636.
- Heme O <=> Heme A. Heme O + H2O + 2 Acceptor <=> Heme A + 2 Reduced acceptor (R07412, EC 1.17.99.9). Catalysed by heme a synthase: U5G49_001354.
- Hydroxyproline <=> L-1-Pyrroline-3-hydroxy-5-carboxylate. Hydroxyproline + NAD+ <=> L-1-Pyrroline-3-hydroxy-5-carboxylate + NADH + H+ (R03291, EC 1.5.1.2). Catalysed by pyrroline-5-carboxylate reductase: proC.
- Hydroxyproline <=> L-1-Pyrroline-3-hydroxy-5-carboxylate. Hydroxyproline + NADP+ <=> L-1-Pyrroline-3-hydroxy-5-carboxylate + NADPH + H+ (R03293, EC 1.5.1.2). Catalysed by pyrroline-5-carboxylate reductase: proC.
- alpha-D-Ribose 1-phosphate <=> D-Ribose 5-phosphate (R01057, EC 5.4.2.2, 5.4.2.7). Catalysed by phosphoglucomutase: U5G49_003738; phosphopentomutase: U5G49_004597.
- UMP <=> UTP. UTP + H2O <=> UMP + Diphosphate (R00662, EC 3.6.1.9). Catalysed by nucleoside triphosphate diphosphatase: mazG.
- UMP <=> Uridine. UMP + H2O <=> Uridine + Orthophosphate (R00963, EC 3.1.3.5). Catalysed by 5'/3'-nucleotidase: surE; 5'-nucleotidase / UDP-sugar diphosphatase: U5G49_003691.
- UMP <=> Uracil. UMP + Diphosphate <=> Uracil + 5-Phospho-alpha-D-ribose 1-diphosphate (R00966, EC 2.4.2.9). Catalysed by uracil phosphoribosyltransferase: upp (U5G49_004595).
- Thiamin diphosphate <=> Thiamin monophosphate. Thiamin diphosphate + H2O <=> Thiamin monophosphate + Orthophosphate (R00615, EC 3.6.1.-). Catalysed by ribosome biogenesis GTPase / thiamine phosphate phosphatase: rsgA.
- Thiamin diphosphate <=> Thiamin triphosphate. Thiamin diphosphate + ADP <=> Thiamin triphosphate + AMP (R11319, EC 2.7.4.3). Catalysed by adenylate kinase: U5G49_001492.
- Inositol 1-phosphate <=> myo-Inositol. Inositol 1-phosphate + H2O <=> myo-Inositol + Orthophosphate (R01185, EC 3.1.3.25). Catalysed by myo-inositol-1(or 4)-monophosphatase: U5G49_000527, U5G49_003639.
- myo-Inositol <=> 2,4,6/3,5-Pentahydroxycyclohexanone. myo-Inositol + NAD+ <=> 2,4,6/3,5-Pentahydroxycyclohexanone + NADH + H+ (R01183, EC 1.1.1.18). Catalysed by myo-inositol 2-dehydrogenase / D-chiro-inositol 1-dehydrogenase: iolG (U5G49_003281).
- 2,4,6/3,5-Pentahydroxycyclohexanone <=> 3D-3,5/4-Trihydroxycyclohexane-1,2-dione. 2,4,6/3,5-Pentahydroxycyclohexanone <=> 3D-3,5/4-Trihydroxycyclohexane-1,2-dione + H2O (R02782, EC 4.2.1.44). Catalysed by inosose dehydratase: U5G49_001060, iolE (U5G49_001163).
- 3D-3,5/4-Trihydroxycyclohexane-1,2-dione <=> 5-Deoxy-D-glucuronate. 3D-3,5/4-Trihydroxycyclohexane-1,2-dione + H2O <=> 5-Deoxy-D-glucuronate (R08603, EC 3.7.1.22). Catalysed by 3D-(3,5/4)-trihydroxycyclohexane-1,2-dione acylhydrolase (decyclizing): iolD (U5G49_001164).
- 5-Deoxy-D-glucuronate <=> 2-Deoxy-5-keto-D-gluconic acid (R08503, EC 5.3.1.30). Catalysed by 5-deoxy-glucuronate isomerase: iolB (U5G49_001162).
- Menaquinone <=> Menaquinol. Menaquinone + H+ + NADH <=> Menaquinol + NAD+ (R02964, EC 1.6.5.2). Catalysed by NAD(P)H dehydrogenase (quinone): U5G49_002441; NAD(P)H dehydrogenase (quinone): wrbA (U5G49_001566); NAD(P)H dehydrogenase (quinone): U5G49_002757.
- 4-Hydroxybenzoate <=> 3,4-Dihydroxybenzoate. 4-Hydroxybenzoate + Oxygen + NADPH + H+ <=> 3,4-Dihydroxybenzoate + NADP+ + H2O (R01298, EC 1.14.13.2). Catalysed by p-hydroxybenzoate 3-monooxygenase: pobA (U5G49_003547).
